One subsystem of Citrus_sinensis_SEED_model (dengxiao01/model_contorl), a genome-scale metabolic model of Citrus sinensis: 18 reactions and 21 genes.
The model file names no subsystems; reactions are grouped by the subsystem or pathway that their identifiers have in BiGG, VMH, KEGG or MetaCyc, so a group may be only a fragment of its pathway.

- Chorismate → Prephenate in the cytosol_0. Chorismate pyruvatemutase (EC 5.4.99.5), encoded by orange1.1g025389m.
- H2O + Phosphoenolpyruvate + D-Erythrose4-phosphate → Phosphate + DAHP in the stroma_0. Phosphoenolpyruvate D erythrose 4 phosphate C 1 carboxyvinyltransferase phosphate hydrolysing 2 carboxy 2 oxoethyl forming d0 (EC 2.5.1.54, 4.1.2.15), encoded by orange1.1g036421m or orange1.1g009728m or orange1.1g009610m.
- DAHP → Phosphate + 5-Dehydroquinate in the stroma_0. 2 Dehydro 3 deoxy D arabino heptonate 7 phosphate phosphate lyase cyclyzing d0 (EC 4.2.3.4), encoded by orange1.1g013271m.
- 5-Dehydroquinate → H2O + 3-Dehydroshikimate in the stroma_0. 3-Dehydroquinate hydro-lyase (EC 4.2.1.10), encoded by orange1.1g007151m.
- NADP + Shikimate ⇌ NADPH + H+ + 3-Dehydroshikimate in the stroma_0. Shikimate NADP plus 3 oxidoreductase d0 (EC 1.1.1.25, 1.1.1.282), encoded by orange1.1g007151m.
- ATP + Shikimate → ADP + H+ + 3-phosphoshikimate in the stroma_0. ATP:shikimate 3-phosphotransferase (EC 2.7.1.71), encoded by orange1.1g025114m.
- Phosphoenolpyruvate + 3-phosphoshikimate ⇌ Phosphate + 5-O--1-Carboxyvinyl-3-phosphoshikimate in the stroma_0. Phosphoenolpyruvate 3 phosphoshikimate 5 O 1 carboxyvinyl transferase d0 (EC 2.5.1.19), encoded by orange1.1g010070m.
- 5-O--1-Carboxyvinyl-3-phosphoshikimate → Phosphate + Chorismate in the stroma_0. 5 O 1 Carboxyvinyl 3 phosphoshikimate phosphate lyase chorismate forming d0 (EC 4.2.3.5), encoded by orange1.1g013280m.
- Chorismate → Prephenate in the stroma_0. Chorismate pyruvatemutase (EC 5.4.99.5), encoded by orange1.1g025389m.
- L-Glutamate + Prephenate ⇌ 2-Oxoglutarate + Pretyrosine in the stroma_0. glutamate prephenate aminotransferase d0 (EC 2.6.1.79), encoded by orange1.1g012095m.
- H+ + Pretyrosine → H2O + CO2 + L-Phenylalanine in the stroma_0. L-Arogenate hydro-lyase (decarboxylating) (EC 4.2.1.51, 4.2.1.91), encoded by (orange1.1g048784m or orange1.1g015464m) or (orange1.1g048784m or orange1.1g015464m).
- NADP + Pretyrosine → NADPH + CO2 + L-Tyrosine in the stroma_0. arogenic dehydrogenase ambiguous d0 (EC 1.3.1.78, 1.3.1.79), encoded by orange1.1g044593m.
- L-Glutamine + Chorismate → Pyruvate + L-Glutamate + H+ + Anthranilate in the stroma_0. anthranilate synthetase d0 (EC 4.1.3.27), encoded by orange1.1g027062m or (orange1.1g020099m or orange1.1g007699m).
- Anthranilate + PRPP → PPi + H+ + N-5-phosphoribosyl-anthranilate in the stroma_0. N 5 Phospho D ribosylanthranilate pyrophosphate phosphoribosyl transferase d0 (EC 2.4.2.18), encoded by orange1.1g023127m.
- N-5-phosphoribosyl-anthranilate ⇌ 1-(2-carboxyphenylamino)-1-deoxyribulose 5-phosphate in the stroma_0. PRA isomerase d0 (EC 5.3.1.24), encoded by unknown gene.
- H+ + 1-(2-carboxyphenylamino)-1-deoxyribulose 5-phosphate → H2O + CO2 + Indoleglycerol phosphate in the stroma_0. 1 2 Carboxyphenylamino 1 deoxy D ribulose 5 phosphate carboxy lyasecyclizing d0 (EC 4.1.1.48), encoded by orange1.1g015424m.
- Indoleglycerol phosphate ⇌ Glyceraldehyde3-phosphate + indol in the stroma_0. tryptophan synthase alpha d0 (EC 4.1.2.8, 4.2.1.20), encoded by orange1.1g021527m.
- L-Serine + indol ⇌ H2O + L-Tryptophan in the stroma_0. L serine hydro lyase adding indole L tryptophan forming d0 (EC 4.2.1.122, 4.2.1.20), encoded by orange1.1g012476m or orange1.1g012347m.

Genes: orange1.1g023127m, orange1.1g013280m, orange1.1g025389m, orange1.1g036421m, orange1.1g009728m, orange1.1g009610m, orange1.1g025114m, orange1.1g007151m, orange1.1g013271m, orange1.1g010070m, orange1.1g015424m, orange1.1g048784m, orange1.1g015464m, orange1.1g044593m, orange1.1g012476m, orange1.1g012347m, orange1.1g027062m, orange1.1g020099m, orange1.1g007699m, orange1.1g012095m, orange1.1g021527m

Subsystem: Phenylalanine, tyrosine and tryptophan biosynthesis